One subsystem of filtered-Reactions.tbl (DriesClose/Validation-PaRMMoSaHN), a genome-scale metabolic model of an organism or community that the file does not name: 5 reactions and 4 genes.

1. Amylomaltase (maltotriose), EC 2.4.1.25, 2.4.1.3
   Maltose + Amylotriose <=> D-Glucose + Maltotetraose  (cytosol)
   Genes: EGBHEG_17870 or EGBHEG_23735 or EGBHEG_23905

2. Amylomaltase (maltotetraose), EC 2.4.1.25, 2.4.1.3
   Maltose + Maltotetraose <=> D-Glucose + Maltopentaose  (cytosol)
   Genes: EGBHEG_17870 or EGBHEG_23735 or EGBHEG_23905

3. Amylomaltase (maltopentaose), EC 2.4.1.25, 2.4.1.3
   Maltose + Maltopentaose <=> D-Glucose + Maltohexaose  (cytosol)
   Genes: EGBHEG_17870 or EGBHEG_23735 or EGBHEG_23905

4. Amylomaltase (maltohexaose), EC 2.4.1.25, 2.4.1.3
   Maltose + Maltohexaose <=> D-Glucose + Maltoheptaose  (cytosol)
   Genes: EGBHEG_17870 or EGBHEG_23735 or EGBHEG_23905

5. debranching enzyme, glycogen α-1,6-glucanohydrolase, EC 3.2.1.68
   H2O + Glycogen => Maltose + Amylotriose  (extracellular space)
   Genes: EGBHEG_03530

Subsystem: starch degradation II